One subsystem of CS_bin_18_pep (JianfengLiu1/Biohydrogen_GEMs_iMeta), a genome-scale metabolic model of an organism or community that the file does not name: 10 reactions and 1 gene.
The model file names no subsystems; reactions are grouped by the subsystem or pathway that their identifiers have in BiGG, VMH, KEGG or MetaCyc, so a group may be only a fragment of its pathway.

- ATP + 8 Coenzyme A + 6 Flavin adenine dinucleotide oxidized + 7 H2O + Hexadecenoate (n-C16:1) + 7 Nicotinamide adenine dinucleotide -> 8 Acetyl-CoA + AMP + 6 Flavin adenine dinucleotide reduced + 7 H+ + 7 Nicotinamide adenine dinucleotide - reduced + Diphosphate in the cytosol. FAO11, no gene assigned. MetaNetX MNXR99247.
- Acetyl-CoA + 8 H+ + 3 Malonyl CoA + 6 Nicotinamide adenine dinucleotide phosphate - reduced -> 3 CO2 + 4 Coenzyme A + 2 H2O + 6 Nicotinamide adenine dinucleotide phosphate + Octanoate (n-C8:0) in the cytosol. Fatty acid synthase  n C80   lumped reaction (EC 2.3.1.85), encoded by CS_bin_18_GM001302. MetaNetX MNXR99416.
- 3 H+ + Malonyl CoA + 2 Nicotinamide adenine dinucleotide phosphate - reduced + Octanoate (n-C8:0) -> CO2 + Coenzyme A + Decanoate (n-C10:0) + H2O + 2 Nicotinamide adenine dinucleotide phosphate in the cytosol. Fatty acid synthase  n C100 (EC 2.3.1.85), encoded by CS_bin_18_GM001302. MetaNetX MNXR99382.
- Decanoate (n-C10:0) + 3 H+ + Malonyl CoA + 2 Nicotinamide adenine dinucleotide phosphate - reduced -> CO2 + Coenzyme A + Dodecanoate (n-C12:0) + H2O + 2 Nicotinamide adenine dinucleotide phosphate in the cytosol. Fatty acid synthase  n C120 (EC 2.3.1.85), encoded by CS_bin_18_GM001302. MetaNetX MNXR99386.
- Dodecanoate (n-C12:0) + 3 H+ + Malonyl CoA + 2 Nicotinamide adenine dinucleotide phosphate - reduced -> CO2 + Coenzyme A + H2O + 2 Nicotinamide adenine dinucleotide phosphate + Tetradecanoate (n-C14:0) in the cytosol. Fatty acid synthase  n C140 (EC 2.3.1.85), encoded by CS_bin_18_GM001302. MetaNetX MNXR99390.
- 3 H+ + Malonyl CoA + 2 Nicotinamide adenine dinucleotide phosphate - reduced + Tetradecanoate (n-C14:0) -> CO2 + Coenzyme A + H2O + Hexadecanoate (n-C16:0) + 2 Nicotinamide adenine dinucleotide phosphate in the cytosol. Fatty acid synthase  n C160 (EC 2.3.1.85), encoded by CS_bin_18_GM001302. MetaNetX MNXR99396.
- 3 H+ + Hexadecanoate (n-C16:0) + Malonyl CoA + 2 Nicotinamide adenine dinucleotide phosphate - reduced -> CO2 + Coenzyme A + H2O + 2 Nicotinamide adenine dinucleotide phosphate + Octadecanoate (n-C18:0) in the cytosol. Fatty acid synthase  n C180 (EC 2.3.1.85), encoded by CS_bin_18_GM001302. MetaNetX MNXR99402.
- ATP + 9 Coenzyme A + 8 Flavin adenine dinucleotide oxidized + 8 H2O + 8 Nicotinamide adenine dinucleotide + Octadecanoate (n-C18:0) -> 9 Acetyl-CoA + AMP + 8 Flavin adenine dinucleotide reduced + 8 H+ + 8 Nicotinamide adenine dinucleotide - reduced + Diphosphate in the cytosol. Fatty acid oxidation (octadecanoate), no gene assigned. MetaNetX MNXR99259.
- 4 H+ + Hexadecanoate (n-C16:0) + Malonyl CoA + 3 Nicotinamide adenine dinucleotide phosphate - reduced + O2 -> CO2 + Coenzyme A + 3 H2O + 3 Nicotinamide adenine dinucleotide phosphate + Octadecenoate (n-C18:1) in the cytosol. Fatty acid synthase  n C181, encoded by CS_bin_18_GM001302. MetaNetX MNXR99406.
- 4 H+ + Malonyl CoA + 3 Nicotinamide adenine dinucleotide phosphate - reduced + O2 + Tetradecanoate (n-C14:0) -> CO2 + Coenzyme A + 3 H2O + Hexadecenoate (n-C16:1) + 3 Nicotinamide adenine dinucleotide phosphate in the cytosol. Fatty acid synthase  n C161, encoded by CS_bin_18_GM001302. MetaNetX MNXR99400.

Subsystem: Fatty Acid Metabolism